Transport, extracellular in Mus musculus (part 12 of 39)
Subsystem of Post-synaptic neuron GSMM (SchroederLabWSU/ecMMU1868-TPS), a genome-scale metabolic model of Mus musculus. It holds 6163 reactions and 291 genes.

1535. Organic anion transporter 5 Utilized transport (reversible)
   Estrone 3-Sulfate [cytoplasm] + 42.6936 prot_Q8VCA0 [cytoplasm] => Estrone 3-Sulfate [extracellular]
   Genes: Slc22a19
   MetaNetX MNXR106234

1536. Resistance-Nodulation-Cell Division (RND) TCDB:2.A.60.1.5
   1-(S-Glutathionyl)-2,4-Dinitrobenzene [cytoplasm] + Estrone 3-Sulfate [extracellular] + Bicarbonate [cytoplasm] + 0.0090418 prot_Q8BZU3 [cytoplasm] => 1-(S-Glutathionyl)-2,4-Dinitrobenzene [extracellular] + Estrone 3-Sulfate [cytoplasm] + Bicarbonate [extracellular]
   Genes: Slco2b1
   MetaNetX MNXR106122

1537. Organic anion transporter 5 Utilized transport (reversible)
   Estrone 3-Sulfate [cytoplasm] + 16.0738 prot_Q8VDE6 [cytoplasm] => Estrone 3-Sulfate [extracellular]
   Genes: Slc22a26
   MetaNetX MNXR106234

1538. Resistance-Nodulation-Cell Division (RND) TCDB:2.A.60.1.5
   S-Glutathionyl-Ethacrynic-Acid [cytoplasm] + Estrone 3-Sulfate [extracellular] + Bicarbonate [cytoplasm] + 0.0292857 prot_Q8BZU3 [cytoplasm] => S-Glutathionyl-Ethacrynic-Acid [extracellular] + Estrone 3-Sulfate [cytoplasm] + Bicarbonate [extracellular]
   Genes: Slco2b1
   MetaNetX MNXR106123

1539. Organic anion transporter 5 Utilized transport (reversible)
   Estrone 3-Sulfate [cytoplasm] + 23.7251 prot_A0JNU1 [cytoplasm] => Estrone 3-Sulfate [extracellular]
   Genes: Slc22a29
   MetaNetX MNXR106234

1540. Organic anion transporter 5 Utilized transport
   Estrone 3-Sulfate [extracellular] + 16.723 prot_Q76M72 [cytoplasm] => Estrone 3-Sulfate [cytoplasm]
   Genes: Slc22a27
   MetaNetX MNXR106234

1541. Organic anion transporter 5 Utilized transport (reversible)
   Estrone 3-Sulfate [cytoplasm] + 16.9544 prot_Q810T7 [cytoplasm] => Estrone 3-Sulfate [extracellular]
   Genes: Slc22a30
   MetaNetX MNXR106234

1542. Organic anion transporter 5 Utilized transport
   Estrone 3-Sulfate [extracellular] + 42.6936 prot_Q8VCA0 [cytoplasm] => Estrone 3-Sulfate [cytoplasm]
   Genes: Slc22a19
   MetaNetX MNXR106234

1543. Organic anion transporter 5 Utilized transport (reversible)
   Estrone 3-Sulfate [cytoplasm] + 11.8147 prot_Q8BWE8 [cytoplasm] => Estrone 3-Sulfate [extracellular]
   Genes: Slc22a28
   MetaNetX MNXR106234

1544. Organic anion transporter 5 Utilized transport
   Estrone 3-Sulfate [extracellular] + 16.0738 prot_Q8VDE6 [cytoplasm] => Estrone 3-Sulfate [cytoplasm]
   Genes: Slc22a26
   MetaNetX MNXR106234

1545. Organic anion transporter 5 Utilized transport
   Estrone 3-Sulfate [extracellular] + 23.7251 prot_A0JNU1 [cytoplasm] => Estrone 3-Sulfate [cytoplasm]
   Genes: Slc22a29
   MetaNetX MNXR106234

1546. Organic anion transporter 5 Utilized transport
   Estrone 3-Sulfate [extracellular] + 16.9544 prot_Q810T7 [cytoplasm] => Estrone 3-Sulfate [cytoplasm]
   Genes: Slc22a30
   MetaNetX MNXR106234

1547. Organic anion transporter 5 Utilized transport
   Estrone 3-Sulfate [extracellular] + 11.8147 prot_Q8BWE8 [cytoplasm] => Estrone 3-Sulfate [cytoplasm]
   Genes: Slc22a28
   MetaNetX MNXR106234

1548. 7-Dehydrochenodeoxycholic acid transport via bicarbonate countertransport (reversible)
   7-Dehydrochenodeoxycholic acid; 7oxo-3alpha-hydroxy-5beta-cholan-24-oic acid [cytoplasm] + Bicarbonate [extracellular] + 30.4622 prot_Q80WK2 [cytoplasm] => 7-Dehydrochenodeoxycholic acid; 7oxo-3alpha-hydroxy-5beta-cholan-24-oic acid [extracellular] + Bicarbonate [cytoplasm]
   Genes: Slc51b

1549. Folate Transport by OATP
   Folate [extracellular] + Bicarbonate [cytoplasm] + 0.0292857 prot_Q8BZU3 [cytoplasm] => Folate [cytoplasm] + Bicarbonate [extracellular]
   Genes: Slco2b1

1550. Folate Transport by ABCa11
   Adenosine Triphosphate [cytoplasm] + Folate [cytoplasm] + Water [cytoplasm] + 53.0554 prot_Q3UDM1 [cytoplasm] => Adenosine Diphosphate [cytoplasm] + Folate [extracellular] + Proton [cytoplasm] + Orthophosphate [cytoplasm]
   Genes: Abcc1

1551. Folate Transport by Oats
   Folate [extracellular] + 0.0728984 prot_A0A3B2WD85 [cytoplasm] + Sulfate [cytoplasm] => Folate [cytoplasm] + Sulfate [extracellular]
   Genes: Slc22a7

1552. Folate Transport by ABCa11
   Adenosine Triphosphate [cytoplasm] + Folate [cytoplasm] + Water [cytoplasm] + 19.5339 prot_Q9JL42 [cytoplasm] => Adenosine Diphosphate [cytoplasm] + Folate [extracellular] + Proton [cytoplasm] + Orthophosphate [cytoplasm]
   Genes: Abcc2

1553. Folate Transport by Oats
   Folate [extracellular] + 1.5895 prot_O88909 [cytoplasm] + Sulfate [cytoplasm] => Folate [cytoplasm] + Sulfate [extracellular]
   Genes: Slc22a8

1554. Folate Transport by ABCa11
   Adenosine Triphosphate [cytoplasm] + Folate [cytoplasm] + Water [cytoplasm] + 1.84253 prot_Q3TN75 [cytoplasm] => Adenosine Diphosphate [cytoplasm] + Folate [extracellular] + Proton [cytoplasm] + Orthophosphate [cytoplasm]
   Genes: Abcb4

1555. Folate Transport by OATP
   Folate [extracellular] + Bicarbonate [cytoplasm] + 1422.36 prot_Q99K89 [cytoplasm] => Folate [cytoplasm] + Bicarbonate [extracellular]
   Genes: Slco1a5

1556. Folate Transport by ABCa11
   Adenosine Triphosphate [cytoplasm] + Folate [cytoplasm] + Water [cytoplasm] + 308.41 prot_E9Q236 [cytoplasm] => Adenosine Diphosphate [cytoplasm] + Folate [extracellular] + Proton [cytoplasm] + Orthophosphate [cytoplasm]
   Genes: Abcc4

1557. Folate transport via proton simport
   Folate [extracellular] + Proton [extracellular] + 87.7277 prot_Q6PEM8 [cytoplasm] => Folate [cytoplasm] + Proton [cytoplasm]
   Genes: Slc46a1
   MetaNetX MNXR99612

1558. Folate Transport by ABCa11
   Adenosine Triphosphate [cytoplasm] + Folate [cytoplasm] + Water [cytoplasm] + 1585.48 prot_Q9JL43 [cytoplasm] => Adenosine Diphosphate [cytoplasm] + Folate [extracellular] + Proton [cytoplasm] + Orthophosphate [cytoplasm]
   Genes: Abcc5

1559. Folate transport via anion exchange
   Folate [extracellular] + Hydroxide Ion [cytoplasm] => Folate [cytoplasm] + Hydroxide Ion [extracellular]
   MetaNetX MNXR105408

1560. Folate Transport by ABCa11
   Adenosine Triphosphate [cytoplasm] + Folate [cytoplasm] + Water [cytoplasm] + 2.58231 prot_A0A0N4SWA2 [cytoplasm] => Adenosine Diphosphate [cytoplasm] + Folate [extracellular] + Proton [cytoplasm] + Orthophosphate [cytoplasm]
   Genes: Abcg2

1561. Folate Transport via Anion Antiport
   Folate [extracellular] + Water [cytoplasm] + 0.373625 prot_P41438 [cytoplasm] => Folate [cytoplasm] + Water [extracellular]
   Genes: Slc19a1

1562. Folate Transport by Oats (reversible)
   Folate [cytoplasm] + 0.0728984 prot_A0A3B2WD85 [cytoplasm] + Sulfate [extracellular] => Folate [extracellular] + Sulfate [cytoplasm]
   Genes: Slc22a7

1563. Facilitated diffusion
   Folate [extracellular] + 7.53639 prot_A0A0R4J1Q2 [cytoplasm] => Folate [cytoplasm]
   Genes: Folr1
   MetaNetX MNXR105408

1564. Folate Transport by Oats (reversible)
   Folate [cytoplasm] + 1.5895 prot_O88909 [cytoplasm] + Sulfate [extracellular] => Folate [extracellular] + Sulfate [cytoplasm]
   Genes: Slc22a8

1565. Facilitated diffusion
   Folate [extracellular] + 172.205 prot_A0A1B0GQW7 [cytoplasm] => Folate [cytoplasm]
   Genes: Folr2
   MetaNetX MNXR105408

1566. Folate Transport by OATP (reversible)
   Folate [cytoplasm] + Bicarbonate [extracellular] + 0.0292857 prot_Q8BZU3 [cytoplasm] => Folate [extracellular] + Bicarbonate [cytoplasm]
   Genes: Slco2b1

1567. Glycocholic acid 3-sulfate transport via bicarbonate countertransport
   Glycocholic acid 3-sulfate [extracellular] + Bicarbonate [cytoplasm] + 3.6889 prot_A0A0N4SUN2 [cytoplasm] => Glycocholic acid 3-sulfate [cytoplasm] + Bicarbonate [extracellular]
   Genes: Slco1b2

1568. Glycocholic acid 3-sulfate ABC bile acid transporter
   Adenosine Triphosphate [cytoplasm] + Glycocholic acid 3-sulfate [cytoplasm] + Water [cytoplasm] + 1.05867 prot_Q9CVX4 [cytoplasm] => Adenosine Diphosphate [cytoplasm] + Glycocholic acid 3-sulfate [extracellular] + Proton [cytoplasm] + Orthophosphate [cytoplasm]
   Genes: Abcc3

1569. Glycocholic acid 3-sulfate transport via bicarbonate countertransport
   Glycocholic acid 3-sulfate [extracellular] + Bicarbonate [cytoplasm] + 0.0292857 prot_Q8BZU3 [cytoplasm] => Glycocholic acid 3-sulfate [cytoplasm] + Bicarbonate [extracellular]
   Genes: Slco2b1

1570. Glycocholic acid 3-sulfate ABC bile acid transporter
   Adenosine Triphosphate [cytoplasm] + Glycocholic acid 3-sulfate [cytoplasm] + Water [cytoplasm] + 36.9596 prot_E9Q236 [cytoplasm] => Adenosine Diphosphate [cytoplasm] + Glycocholic acid 3-sulfate [extracellular] + Proton [cytoplasm] + Orthophosphate [cytoplasm]
   Genes: Abcc4

1571. Glycocholic acid 3-sulfate ABC bile acid transporter
   Adenosine Triphosphate [cytoplasm] + Glycocholic acid 3-sulfate [cytoplasm] + Water [cytoplasm] + 0.740807 prot_Q9JL42 [cytoplasm] => Adenosine Diphosphate [cytoplasm] + Glycocholic acid 3-sulfate [extracellular] + Proton [cytoplasm] + Orthophosphate [cytoplasm]
   Genes: Abcc2

1572. Glycocholic acid 3-sulfate ABC bile acid transporter
   Adenosine Triphosphate [cytoplasm] + Glycocholic acid 3-sulfate [cytoplasm] + Water [cytoplasm] + 1.2082 prot_A0A0N4SWA2 [cytoplasm] => Adenosine Diphosphate [cytoplasm] + Glycocholic acid 3-sulfate [extracellular] + Proton [cytoplasm] + Orthophosphate [cytoplasm]
   Genes: Abcg2

1573. Glycocholic acid 3-sulfate transport via bicarbonate countertransport (reversible)
   Glycocholic acid 3-sulfate [cytoplasm] + Bicarbonate [extracellular] + 3.6889 prot_A0A0N4SUN2 [cytoplasm] => Glycocholic acid 3-sulfate [extracellular] + Bicarbonate [cytoplasm]
   Genes: Slco1b2

1574. Glycochenodeoxycholic acid 3-sulfate via bicarbonate countertransport
   Glycochenodeoxycholic acid 3-sulfate [extracellular] + Bicarbonate [cytoplasm] + 3.6889 prot_A0A0N4SUN2 [cytoplasm] => Glycochenodeoxycholic acid 3-sulfate [cytoplasm] + Bicarbonate [extracellular]
   Genes: Slco1b2

1575. Glycochenodeoxycholic acid 3-sulfate ABC bile acid transporter
   Adenosine Triphosphate [cytoplasm] + Glycochenodeoxycholic acid 3-sulfate [cytoplasm] + Water [cytoplasm] + 1.39839 prot_Q9CVX4 [cytoplasm] => Adenosine Diphosphate [cytoplasm] + Glycochenodeoxycholic acid 3-sulfate [extracellular] + Proton [cytoplasm] + Orthophosphate [cytoplasm]
   Genes: Abcc3

1576. Glycochenodeoxycholic acid 3-sulfate via bicarbonate countertransport
   Glycochenodeoxycholic acid 3-sulfate [extracellular] + Bicarbonate [cytoplasm] + 0.0292857 prot_Q8BZU3 [cytoplasm] => Glycochenodeoxycholic acid 3-sulfate [cytoplasm] + Bicarbonate [extracellular]
   Genes: Slco2b1

1577. Glycochenodeoxycholic acid 3-sulfate ABC bile acid transporter
   Adenosine Triphosphate [cytoplasm] + Glycochenodeoxycholic acid 3-sulfate [cytoplasm] + Water [cytoplasm] + 89.8106 prot_E9Q236 [cytoplasm] => Adenosine Diphosphate [cytoplasm] + Glycochenodeoxycholic acid 3-sulfate [extracellular] + Proton [cytoplasm] + Orthophosphate [cytoplasm]
   Genes: Abcc4

1578. Glycochenodeoxycholic acid 3-sulfate ABC bile acid transporter
   Adenosine Triphosphate [cytoplasm] + Glycochenodeoxycholic acid 3-sulfate [cytoplasm] + Water [cytoplasm] + 0.8494 prot_Q9JL42 [cytoplasm] => Adenosine Diphosphate [cytoplasm] + Glycochenodeoxycholic acid 3-sulfate [extracellular] + Proton [cytoplasm] + Orthophosphate [cytoplasm]
   Genes: Abcc2

1579. Glycochenodeoxycholic acid 3-sulfate ABC bile acid transporter
   Adenosine Triphosphate [cytoplasm] + Glycochenodeoxycholic acid 3-sulfate [cytoplasm] + Water [cytoplasm] + 1.23826 prot_A0A0N4SWA2 [cytoplasm] => Adenosine Diphosphate [cytoplasm] + Glycochenodeoxycholic acid 3-sulfate [extracellular] + Proton [cytoplasm] + Orthophosphate [cytoplasm]
   Genes: Abcg2

1580. Glycochenodeoxycholic acid 3-sulfate via bicarbonate countertransport (reversible)
   Glycochenodeoxycholic acid 3-sulfate [cytoplasm] + Bicarbonate [extracellular] + 3.6889 prot_A0A0N4SUN2 [cytoplasm] => Glycochenodeoxycholic acid 3-sulfate [extracellular] + Bicarbonate [cytoplasm]
   Genes: Slco1b2

1581. Glycodeoxycholic acid 3-sulfate via bicarbonate countertransport
   Glycodeoxycholic acid 3-sulfate [extracellular] + Bicarbonate [cytoplasm] + 3.6889 prot_A0A0N4SUN2 [cytoplasm] => Glycodeoxycholic acid 3-sulfate [cytoplasm] + Bicarbonate [extracellular]
   Genes: Slco1b2

1582. Glycodeoxycholic acid 3-sulfate ABC bile acid transporter
   Adenosine Triphosphate [cytoplasm] + Glycodeoxycholic acid 3-sulfate [cytoplasm] + Water [cytoplasm] + 1.11787 prot_Q9CVX4 [cytoplasm] => Adenosine Diphosphate [cytoplasm] + Glycodeoxycholic acid 3-sulfate [extracellular] + Proton [cytoplasm] + Orthophosphate [cytoplasm]
   Genes: Abcc3

1583. Glycodeoxycholic acid 3-sulfate via bicarbonate countertransport
   Glycodeoxycholic acid 3-sulfate [extracellular] + Bicarbonate [cytoplasm] + 0.0292857 prot_Q8BZU3 [cytoplasm] => Glycodeoxycholic acid 3-sulfate [cytoplasm] + Bicarbonate [extracellular]
   Genes: Slco2b1

1584. Glycodeoxycholic acid 3-sulfate ABC bile acid transporter
   Adenosine Triphosphate [cytoplasm] + Glycodeoxycholic acid 3-sulfate [cytoplasm] + Water [cytoplasm] + 33.6105 prot_E9Q236 [cytoplasm] => Adenosine Diphosphate [cytoplasm] + Glycodeoxycholic acid 3-sulfate [extracellular] + Proton [cytoplasm] + Orthophosphate [cytoplasm]
   Genes: Abcc4

1585. Glycodeoxycholic acid 3-sulfate ABC bile acid transporter
   Adenosine Triphosphate [cytoplasm] + Glycodeoxycholic acid 3-sulfate [cytoplasm] + Water [cytoplasm] + 0.825572 prot_Q9JL42 [cytoplasm] => Adenosine Diphosphate [cytoplasm] + Glycodeoxycholic acid 3-sulfate [extracellular] + Proton [cytoplasm] + Orthophosphate [cytoplasm]
   Genes: Abcc2

1586. Glycodeoxycholic acid 3-sulfate ABC bile acid transporter
   Adenosine Triphosphate [cytoplasm] + Glycodeoxycholic acid 3-sulfate [cytoplasm] + Water [cytoplasm] + 1.26061 prot_A0A0N4SWA2 [cytoplasm] => Adenosine Diphosphate [cytoplasm] + Glycodeoxycholic acid 3-sulfate [extracellular] + Proton [cytoplasm] + Orthophosphate [cytoplasm]
   Genes: Abcg2

1587. Glycodeoxycholic acid 3-sulfate via bicarbonate countertransport (reversible)
   Glycodeoxycholic acid 3-sulfate [cytoplasm] + Bicarbonate [extracellular] + 3.6889 prot_A0A0N4SUN2 [cytoplasm] => Glycodeoxycholic acid 3-sulfate [extracellular] + Bicarbonate [cytoplasm]
   Genes: Slco1b2

1588. Glycoursodeoxycholic acid 3-sulfate via bicarbonate countertransport
   Glycoursodeoxycholic acid 3-sulfate [extracellular] + Bicarbonate [cytoplasm] + 3.6889 prot_A0A0N4SUN2 [cytoplasm] => Glycoursodeoxycholic acid 3-sulfate [cytoplasm] + Bicarbonate [extracellular]
   Genes: Slco1b2

1589. Glycoursodeoxycholic acid 3-sulfate ABC bile acid transporter
   Adenosine Triphosphate [cytoplasm] + Glycoursodeoxycholic acid 3-sulfate [cytoplasm] + Water [cytoplasm] + 1.39839 prot_Q9CVX4 [cytoplasm] => Adenosine Diphosphate [cytoplasm] + Glycoursodeoxycholic acid 3-sulfate [extracellular] + Proton [cytoplasm] + Orthophosphate [cytoplasm]
   Genes: Abcc3

1590. Glycoursodeoxycholic acid 3-sulfate via bicarbonate countertransport
   Glycoursodeoxycholic acid 3-sulfate [extracellular] + Bicarbonate [cytoplasm] + 0.0292857 prot_Q8BZU3 [cytoplasm] => Glycoursodeoxycholic acid 3-sulfate [cytoplasm] + Bicarbonate [extracellular]
   Genes: Slco2b1

1591. Glycoursodeoxycholic acid 3-sulfate ABC bile acid transporter
   Adenosine Triphosphate [cytoplasm] + Glycoursodeoxycholic acid 3-sulfate [cytoplasm] + Water [cytoplasm] + 89.8106 prot_E9Q236 [cytoplasm] => Adenosine Diphosphate [cytoplasm] + Glycoursodeoxycholic acid 3-sulfate [extracellular] + Proton [cytoplasm] + Orthophosphate [cytoplasm]
   Genes: Abcc4

1592. Glycoursodeoxycholic acid 3-sulfate ABC bile acid transporter
   Adenosine Triphosphate [cytoplasm] + Glycoursodeoxycholic acid 3-sulfate [cytoplasm] + Water [cytoplasm] + 0.8494 prot_Q9JL42 [cytoplasm] => Adenosine Diphosphate [cytoplasm] + Glycoursodeoxycholic acid 3-sulfate [extracellular] + Proton [cytoplasm] + Orthophosphate [cytoplasm]
   Genes: Abcc2

1593. Glycoursodeoxycholic acid 3-sulfate ABC bile acid transporter
   Adenosine Triphosphate [cytoplasm] + Glycoursodeoxycholic acid 3-sulfate [cytoplasm] + Water [cytoplasm] + 1.23826 prot_A0A0N4SWA2 [cytoplasm] => Adenosine Diphosphate [cytoplasm] + Glycoursodeoxycholic acid 3-sulfate [extracellular] + Proton [cytoplasm] + Orthophosphate [cytoplasm]
   Genes: Abcg2

1594. Glycoursodeoxycholic acid 3-sulfate via bicarbonate countertransport (reversible)
   Glycoursodeoxycholic acid 3-sulfate [cytoplasm] + Bicarbonate [extracellular] + 3.6889 prot_A0A0N4SUN2 [cytoplasm] => Glycoursodeoxycholic acid 3-sulfate [extracellular] + Bicarbonate [cytoplasm]
   Genes: Slco1b2

1595. Bicarbonate transport (Cl-/HCO3- exchange) (reversible)
   Chloride [extracellular] + Bicarbonate [cytoplasm] + 277.372 prot_A0A0R4J101 [cytoplasm] => Chloride [cytoplasm] + Bicarbonate [extracellular]
   Genes: Slc4a2
   MetaNetX MNXR100574

1596. 7-Dehydrochenodeoxycholic acid transport via bicarbonate countertransport (reversible)
   7-Dehydrochenodeoxycholic acid; 7oxo-3alpha-hydroxy-5beta-cholan-24-oic acid [cytoplasm] + Bicarbonate [extracellular] + 25.3042 prot_Q8R000 [cytoplasm] => 7-Dehydrochenodeoxycholic acid; 7oxo-3alpha-hydroxy-5beta-cholan-24-oic acid [extracellular] + Bicarbonate [cytoplasm]
   Genes: Slc51a

1597. Bicarbonate transport (Cl-/HCO3- exchange) (reversible)
   Chloride [extracellular] + Bicarbonate [cytoplasm] + 523.014 prot_A0A494BAI0 [cytoplasm] => Chloride [cytoplasm] + Bicarbonate [extracellular]
   Genes: Slc4a9
   MetaNetX MNXR100574

1598. 7-Dehydrocholic acid transport via bicarbonate countertransport (reversible)
   7-Dehydrocholic acid; 7-Oxodeoxycholic acid; 7oxo-3alpha,12alpha-Dihydroxy-5beta-cholan-24-oic acid [cytoplasm] + Bicarbonate [extracellular] + 30.4622 prot_Q80WK2 [cytoplasm] => 7-Dehydrocholic acid; 7-Oxodeoxycholic acid; 7oxo-3alpha,12alpha-Dihydroxy-5beta-cholan-24-oic acid [extracellular] + Bicarbonate [cytoplasm]
   Genes: Slc51b

1599. Bicarbonate transport (Cl-/HCO3- exchange) (reversible)
   Chloride [extracellular] + Bicarbonate [cytoplasm] + 2548.87 prot_Q3TA19 [cytoplasm] => Chloride [cytoplasm] + Bicarbonate [extracellular]
   Genes: Slc4a1
   MetaNetX MNXR100574

1600. 7-Dehydrocholic acid transport via bicarbonate countertransport (reversible)
   7-Dehydrocholic acid; 7-Oxodeoxycholic acid; 7oxo-3alpha,12alpha-Dihydroxy-5beta-cholan-24-oic acid [cytoplasm] + Bicarbonate [extracellular] + 25.3042 prot_Q8R000 [cytoplasm] => 7-Dehydrocholic acid; 7-Oxodeoxycholic acid; 7oxo-3alpha,12alpha-Dihydroxy-5beta-cholan-24-oic acid [extracellular] + Bicarbonate [cytoplasm]
   Genes: Slc51a

1601. Bicarbonate transport (Cl-/HCO3- exchange) (reversible)
   Chloride [extracellular] + Bicarbonate [cytoplasm] + 174.44 prot_Q68EG4 [cytoplasm] => Chloride [cytoplasm] + Bicarbonate [extracellular]
   Genes: Slc4a3
   MetaNetX MNXR100574

1602. Transport of Taurodeoxycholate, Antiport with Bicarbonate
   Bicarbonate [extracellular] + Taurodeoxycholic Acid [cytoplasm] => Bicarbonate [cytoplasm] + Taurodeoxycholic Acid [extracellular]

1603. Bicarbonate transport (Na/HCO3 cotransport) (reversible)
   Bicarbonate [cytoplasm] + Sodium [cytoplasm] + 1643.43 prot_A0A286YCS4 [cytoplasm] => Bicarbonate [extracellular] + Sodium [extracellular]
   Genes: Slc4a7
   MetaNetX MNXR100485

1604. Cholic acid 3-sulfate transport via bicarbonate countertransport (reversible)
   Cholic acid 3-sulfate [cytoplasm] + Bicarbonate [extracellular] + 0.0292857 prot_Q8BZU3 [cytoplasm] => Cholic acid 3-sulfate [extracellular] + Bicarbonate [cytoplasm]
   Genes: Slco2b1

1605. Hyocholic acid transport via bicarbonate countertransport
   Bicarbonate [cytoplasm] + Hyocholic acid; gamma-Muricholate [extracellular] + 3.6889 prot_A0A0N4SUN2 [cytoplasm] => Bicarbonate [extracellular] + Hyocholic acid; gamma-Muricholate [cytoplasm]
   Genes: Slco1b2

1606. Coprostanol transport via bicarbonate countertransport (reversible)
   Coprostanol [cytoplasm] + Bicarbonate [extracellular] + 23.9231 prot_Q80WK2 [cytoplasm] => Coprostanol [extracellular] + Bicarbonate [cytoplasm]
   Genes: Slc51b

1607. Hyocholic acid transport via bicarbonate countertransport
   Bicarbonate [cytoplasm] + Hyocholic acid; gamma-Muricholate [extracellular] + 0.0292857 prot_Q8BZU3 [cytoplasm] => Bicarbonate [extracellular] + Hyocholic acid; gamma-Muricholate [cytoplasm]
   Genes: Slco2b1

1608. Coprostanol transport via bicarbonate countertransport (reversible)
   Coprostanol [cytoplasm] + Bicarbonate [extracellular] + 4.54407 prot_Q8R000 [cytoplasm] => Coprostanol [extracellular] + Bicarbonate [cytoplasm]
   Genes: Slc51a

1609. Hyocholic acid transport via bicarbonate countertransport
   Bicarbonate [cytoplasm] + Hyocholic acid; gamma-Muricholate [extracellular] + 30.4622 prot_Q80WK2 [cytoplasm] => Bicarbonate [extracellular] + Hyocholic acid; gamma-Muricholate [cytoplasm]
   Genes: Slc51b

1610. Deoxycholic acid 3-sulfate transport via bicarbonate countertransport (reversible)
   Deoxycholic acid 3-sulfate [cytoplasm] + Bicarbonate [extracellular] + 0.0292857 prot_Q8BZU3 [cytoplasm] => Deoxycholic acid 3-sulfate [extracellular] + Bicarbonate [cytoplasm]
   Genes: Slco2b1

1611. Hyocholic acid transport via bicarbonate countertransport
   Bicarbonate [cytoplasm] + Hyocholic acid; gamma-Muricholate [extracellular] + 25.3042 prot_Q8R000 [cytoplasm] => Bicarbonate [extracellular] + Hyocholic acid; gamma-Muricholate [cytoplasm]
   Genes: Slc51a

1612. Dehydroepiandrosterone sulfate transport via bicarbonate countertransport (reversible)
   3Beta-Hydroxyandrost-5-En-17-One 3-Sulfate [cytoplasm] + Bicarbonate [extracellular] + 3.6889 prot_A0A0N4SUN2 [cytoplasm] => 3Beta-Hydroxyandrost-5-En-17-One 3-Sulfate [extracellular] + Bicarbonate [cytoplasm]
   Genes: Slco1b2
   MetaNetX MNXR97396

1613. Resistance-Nodulation-Cell Division (RND) TCDB:2.A.60.1.5
   Glutathionyl-Leuc4 [cytoplasm] + 3Beta-Hydroxyandrost-5-En-17-One 3-Sulfate [extracellular] + Bicarbonate [cytoplasm] + 0.0292857 prot_Q8BZU3 [cytoplasm] => Glutathionyl-Leuc4 [extracellular] + 3Beta-Hydroxyandrost-5-En-17-One 3-Sulfate [cytoplasm] + Bicarbonate [extracellular]
   Genes: Slco2b1
   MetaNetX MNXR106124

1614. Dheas intracellular transport (reversible)
   3Beta-Hydroxyandrost-5-En-17-One 3-Sulfate [cytoplasm] => 3Beta-Hydroxyandrost-5-En-17-One 3-Sulfate [endoplasmic_reticulum]
   MetaNetX MNXR97397

1615. Dheas intracellular transport
   3Beta-Hydroxyandrost-5-En-17-One 3-Sulfate [endoplasmic_reticulum] => 3Beta-Hydroxyandrost-5-En-17-One 3-Sulfate [cytoplasm]
   MetaNetX MNXR97397

1616. Organic anion transporter 5 Utilized transport (reversible)
   3Beta-Hydroxyandrost-5-En-17-One 3-Sulfate [cytoplasm] + 2.22332 prot_Q76M72 [cytoplasm] => 3Beta-Hydroxyandrost-5-En-17-One 3-Sulfate [extracellular]
   Genes: Slc22a27
   MetaNetX MNXR97397

1617. Resistance-Nodulation-Cell Division (RND) TCDB:2.A.60.1.5
   1-(S-Glutathionyl)-2,4-Dinitrobenzene [cytoplasm] + 3Beta-Hydroxyandrost-5-En-17-One 3-Sulfate [extracellular] + Bicarbonate [cytoplasm] + 0.0090418 prot_Q8BZU3 [cytoplasm] => 1-(S-Glutathionyl)-2,4-Dinitrobenzene [extracellular] + 3Beta-Hydroxyandrost-5-En-17-One 3-Sulfate [cytoplasm] + Bicarbonate [extracellular]
   Genes: Slco2b1
   MetaNetX MNXR106125

1618. Organic anion transporter 5 Utilized transport (reversible)
   3Beta-Hydroxyandrost-5-En-17-One 3-Sulfate [cytoplasm] + 6.0567 prot_Q8VCA0 [cytoplasm] => 3Beta-Hydroxyandrost-5-En-17-One 3-Sulfate [extracellular]
   Genes: Slc22a19
   MetaNetX MNXR97397

1619. Resistance-Nodulation-Cell Division (RND) TCDB:2.A.60.1.5
   S-Glutathionyl-Ethacrynic-Acid [cytoplasm] + 3Beta-Hydroxyandrost-5-En-17-One 3-Sulfate [extracellular] + Bicarbonate [cytoplasm] + 0.0292857 prot_Q8BZU3 [cytoplasm] => S-Glutathionyl-Ethacrynic-Acid [extracellular] + 3Beta-Hydroxyandrost-5-En-17-One 3-Sulfate [cytoplasm] + Bicarbonate [extracellular]
   Genes: Slco2b1
   MetaNetX MNXR106126

1620. Organic anion transporter 5 Utilized transport (reversible)
   3Beta-Hydroxyandrost-5-En-17-One 3-Sulfate [cytoplasm] + 8.56019 prot_Q8VDE6 [cytoplasm] => 3Beta-Hydroxyandrost-5-En-17-One 3-Sulfate [extracellular]
   Genes: Slc22a26
   MetaNetX MNXR97397

1621. Organic anion transporter 5 Utilized transport
   3Beta-Hydroxyandrost-5-En-17-One 3-Sulfate [extracellular] + 2.22332 prot_Q76M72 [cytoplasm] => 3Beta-Hydroxyandrost-5-En-17-One 3-Sulfate [cytoplasm]
   Genes: Slc22a27
   MetaNetX MNXR97397

1622. Organic anion transporter 5 Utilized transport (reversible)
   3Beta-Hydroxyandrost-5-En-17-One 3-Sulfate [cytoplasm] + 1.27944 prot_A0JNU1 [cytoplasm] => 3Beta-Hydroxyandrost-5-En-17-One 3-Sulfate [extracellular]
   Genes: Slc22a29
   MetaNetX MNXR97397

1623. Organic anion transporter 5 Utilized transport
   3Beta-Hydroxyandrost-5-En-17-One 3-Sulfate [extracellular] + 6.0567 prot_Q8VCA0 [cytoplasm] => 3Beta-Hydroxyandrost-5-En-17-One 3-Sulfate [cytoplasm]
   Genes: Slc22a19
   MetaNetX MNXR97397

1624. Organic anion transporter 5 Utilized transport (reversible)
   3Beta-Hydroxyandrost-5-En-17-One 3-Sulfate [cytoplasm] + 1.76981 prot_Q810T7 [cytoplasm] => 3Beta-Hydroxyandrost-5-En-17-One 3-Sulfate [extracellular]
   Genes: Slc22a30
   MetaNetX MNXR97397

1625. Organic anion transporter 5 Utilized transport
   3Beta-Hydroxyandrost-5-En-17-One 3-Sulfate [extracellular] + 8.56019 prot_Q8VDE6 [cytoplasm] => 3Beta-Hydroxyandrost-5-En-17-One 3-Sulfate [cytoplasm]
   Genes: Slc22a26
   MetaNetX MNXR97397

1626. Organic anion transporter 5 Utilized transport (reversible)
   3Beta-Hydroxyandrost-5-En-17-One 3-Sulfate [cytoplasm] + 1.13968 prot_Q8BWE8 [cytoplasm] => 3Beta-Hydroxyandrost-5-En-17-One 3-Sulfate [extracellular]
   Genes: Slc22a28
   MetaNetX MNXR97397

1627. Organic anion transporter 5 Utilized transport
   3Beta-Hydroxyandrost-5-En-17-One 3-Sulfate [extracellular] + 1.27944 prot_A0JNU1 [cytoplasm] => 3Beta-Hydroxyandrost-5-En-17-One 3-Sulfate [cytoplasm]
   Genes: Slc22a29
   MetaNetX MNXR97397

1628. Organic anion transporter 5 Utilized transport
   3Beta-Hydroxyandrost-5-En-17-One 3-Sulfate [extracellular] + 1.76981 prot_Q810T7 [cytoplasm] => 3Beta-Hydroxyandrost-5-En-17-One 3-Sulfate [cytoplasm]
   Genes: Slc22a30
   MetaNetX MNXR97397

1629. Organic anion transporter 5 Utilized transport
   3Beta-Hydroxyandrost-5-En-17-One 3-Sulfate [extracellular] + 1.13968 prot_Q8BWE8 [cytoplasm] => 3Beta-Hydroxyandrost-5-En-17-One 3-Sulfate [cytoplasm]
   Genes: Slc22a28
   MetaNetX MNXR97397

1630. Folate Transport by OATP (reversible)
   Folate [cytoplasm] + Bicarbonate [extracellular] + 1422.36 prot_Q99K89 [cytoplasm] => Folate [extracellular] + Bicarbonate [cytoplasm]
   Genes: Slco1a5

1631. Isochenodeoxycholic acid transport via bicarbonate countertransport
   Bicarbonate [cytoplasm] + Isochenodeoxycholic acid; 3beta,7alpha-Dihydroxy-5beta-cholanic acid [extracellular] + 3.6889 prot_A0A0N4SUN2 [cytoplasm] => Bicarbonate [extracellular] + Isochenodeoxycholic acid; 3beta,7alpha-Dihydroxy-5beta-cholanic acid [cytoplasm]
   Genes: Slco1b2

1632. Glycocholic acid 3-sulfate transport via bicarbonate countertransport (reversible)
   Glycocholic acid 3-sulfate [cytoplasm] + Bicarbonate [extracellular] + 0.0292857 prot_Q8BZU3 [cytoplasm] => Glycocholic acid 3-sulfate [extracellular] + Bicarbonate [cytoplasm]
   Genes: Slco2b1

1633. Isochenodeoxycholic acid transport via bicarbonate countertransport
   Bicarbonate [cytoplasm] + Isochenodeoxycholic acid; 3beta,7alpha-Dihydroxy-5beta-cholanic acid [extracellular] + 0.0292857 prot_Q8BZU3 [cytoplasm] => Bicarbonate [extracellular] + Isochenodeoxycholic acid; 3beta,7alpha-Dihydroxy-5beta-cholanic acid [cytoplasm]
   Genes: Slco2b1

1634. Glycochenodeoxycholic acid 3-sulfate via bicarbonate countertransport (reversible)
   Glycochenodeoxycholic acid 3-sulfate [cytoplasm] + Bicarbonate [extracellular] + 0.0292857 prot_Q8BZU3 [cytoplasm] => Glycochenodeoxycholic acid 3-sulfate [extracellular] + Bicarbonate [cytoplasm]
   Genes: Slco2b1

1635. Isochenodeoxycholic acid transport via bicarbonate countertransport
   Bicarbonate [cytoplasm] + Isochenodeoxycholic acid; 3beta,7alpha-Dihydroxy-5beta-cholanic acid [extracellular] + 30.4622 prot_Q80WK2 [cytoplasm] => Bicarbonate [extracellular] + Isochenodeoxycholic acid; 3beta,7alpha-Dihydroxy-5beta-cholanic acid [cytoplasm]
   Genes: Slc51b

1636. Glycodeoxycholic acid 3-sulfate via bicarbonate countertransport (reversible)
   Glycodeoxycholic acid 3-sulfate [cytoplasm] + Bicarbonate [extracellular] + 0.0292857 prot_Q8BZU3 [cytoplasm] => Glycodeoxycholic acid 3-sulfate [extracellular] + Bicarbonate [cytoplasm]
   Genes: Slco2b1

1637. Isochenodeoxycholic acid transport via bicarbonate countertransport
   Bicarbonate [cytoplasm] + Isochenodeoxycholic acid; 3beta,7alpha-Dihydroxy-5beta-cholanic acid [extracellular] + 25.3042 prot_Q8R000 [cytoplasm] => Bicarbonate [extracellular] + Isochenodeoxycholic acid; 3beta,7alpha-Dihydroxy-5beta-cholanic acid [cytoplasm]
   Genes: Slc51a

1638. Glycoursodeoxycholic acid 3-sulfate via bicarbonate countertransport (reversible)
   Glycoursodeoxycholic acid 3-sulfate [cytoplasm] + Bicarbonate [extracellular] + 0.0292857 prot_Q8BZU3 [cytoplasm] => Glycoursodeoxycholic acid 3-sulfate [extracellular] + Bicarbonate [cytoplasm]
   Genes: Slco2b1

1639. Isocholic acid transport via bicarbonate countertransport
   Bicarbonate [cytoplasm] + Isochenodeoxycholic acid; 3beta,7alpha,12alpha-Trihydroxy-5beta-cholanic acid [extracellular] + 3.6889 prot_A0A0N4SUN2 [cytoplasm] => Bicarbonate [extracellular] + Isochenodeoxycholic acid; 3beta,7alpha,12alpha-Trihydroxy-5beta-cholanic acid [cytoplasm]
   Genes: Slco1b2

1640. Bicarbonate transport (Na/HCO3 2:1 cotransport)
   Bicarbonate [extracellular] + 2 Sodium [extracellular] + 3.60236 prot_D3YVG0 [cytoplasm] => Bicarbonate [cytoplasm] + 2 Sodium [cytoplasm]
   Genes: Slc4a5
   MetaNetX MNXR100573

1641. Isocholic acid transport via bicarbonate countertransport
   Bicarbonate [cytoplasm] + Isochenodeoxycholic acid; 3beta,7alpha,12alpha-Trihydroxy-5beta-cholanic acid [extracellular] + 0.0292857 prot_Q8BZU3 [cytoplasm] => Bicarbonate [extracellular] + Isochenodeoxycholic acid; 3beta,7alpha,12alpha-Trihydroxy-5beta-cholanic acid [cytoplasm]
   Genes: Slco2b1

1642. Bicarbonate transport (Na/HCO3 cotransport)
   Bicarbonate [extracellular] + Sodium [extracellular] + 1643.43 prot_A0A286YCS4 [cytoplasm] => Bicarbonate [cytoplasm] + Sodium [cytoplasm]
   Genes: Slc4a7
   MetaNetX MNXR100485

1643. Isocholic acid transport via bicarbonate countertransport
   Bicarbonate [cytoplasm] + Isochenodeoxycholic acid; 3beta,7alpha,12alpha-Trihydroxy-5beta-cholanic acid [extracellular] + 30.4622 prot_Q80WK2 [cytoplasm] => Bicarbonate [extracellular] + Isochenodeoxycholic acid; 3beta,7alpha,12alpha-Trihydroxy-5beta-cholanic acid [cytoplasm]
   Genes: Slc51b

1644. Hyocholic acid transport via bicarbonate countertransport (reversible)
   Bicarbonate [extracellular] + Hyocholic acid; gamma-Muricholate [cytoplasm] + 3.6889 prot_A0A0N4SUN2 [cytoplasm] => Bicarbonate [cytoplasm] + Hyocholic acid; gamma-Muricholate [extracellular]
   Genes: Slco1b2

1645. Isocholic acid transport via bicarbonate countertransport
   Bicarbonate [cytoplasm] + Isochenodeoxycholic acid; 3beta,7alpha,12alpha-Trihydroxy-5beta-cholanic acid [extracellular] + 25.3042 prot_Q8R000 [cytoplasm] => Bicarbonate [extracellular] + Isochenodeoxycholic acid; 3beta,7alpha,12alpha-Trihydroxy-5beta-cholanic acid [cytoplasm]
   Genes: Slc51a

1646. Hyocholic acid transport via bicarbonate countertransport (reversible)
   Bicarbonate [extracellular] + Hyocholic acid; gamma-Muricholate [cytoplasm] + 0.0292857 prot_Q8BZU3 [cytoplasm] => Bicarbonate [cytoplasm] + Hyocholic acid; gamma-Muricholate [extracellular]
   Genes: Slco2b1

1647. Lithocholic acid 3-sulfate transport via bicarbonate countertransport
   Bicarbonate [cytoplasm] + Lithocholic acid 3-sulfate [extracellular] + 3.6889 prot_A0A0N4SUN2 [cytoplasm] => Bicarbonate [extracellular] + Lithocholic acid 3-sulfate [cytoplasm]
   Genes: Slco1b2

1648. Hyocholic acid transport via bicarbonate countertransport (reversible)
   Bicarbonate [extracellular] + Hyocholic acid; gamma-Muricholate [cytoplasm] + 30.4622 prot_Q80WK2 [cytoplasm] => Bicarbonate [cytoplasm] + Hyocholic acid; gamma-Muricholate [extracellular]
   Genes: Slc51b

1649. Lithocholic acid 3-sulfate transport via bicarbonate countertransport
   Bicarbonate [cytoplasm] + Lithocholic acid 3-sulfate [extracellular] + 0.0292857 prot_Q8BZU3 [cytoplasm] => Bicarbonate [extracellular] + Lithocholic acid 3-sulfate [cytoplasm]
   Genes: Slco2b1

1650. Hyocholic acid transport via bicarbonate countertransport (reversible)
   Bicarbonate [extracellular] + Hyocholic acid; gamma-Muricholate [cytoplasm] + 25.3042 prot_Q8R000 [cytoplasm] => Bicarbonate [cytoplasm] + Hyocholic acid; gamma-Muricholate [extracellular]
   Genes: Slc51a

1651. Leukotriene C4 transport via bicarbonate countertransport
   Bicarbonate [cytoplasm] + Leukotriene C4 [extracellular] + 0.0119495 prot_Q8BZU3 [cytoplasm] => Bicarbonate [extracellular] + Leukotriene C4 [cytoplasm]
   Genes: Slco2b1
   MetaNetX MNXR101046

1652. Isochenodeoxycholic acid transport via bicarbonate countertransport (reversible)
   Bicarbonate [extracellular] + Isochenodeoxycholic acid; 3beta,7alpha-Dihydroxy-5beta-cholanic acid [cytoplasm] + 3.6889 prot_A0A0N4SUN2 [cytoplasm] => Bicarbonate [cytoplasm] + Isochenodeoxycholic acid; 3beta,7alpha-Dihydroxy-5beta-cholanic acid [extracellular]
   Genes: Slco1b2

1653. Leukotriene C4 transport via bicarbonate countertransport
   Bicarbonate [cytoplasm] + Leukotriene C4 [extracellular] + 0.653687 prot_A0A0N4SUN2 [cytoplasm] => Bicarbonate [extracellular] + Leukotriene C4 [cytoplasm]
   Genes: Slco1b2
   MetaNetX MNXR101046

1654. Isochenodeoxycholic acid transport via bicarbonate countertransport (reversible)
   Bicarbonate [extracellular] + Isochenodeoxycholic acid; 3beta,7alpha-Dihydroxy-5beta-cholanic acid [cytoplasm] + 0.0292857 prot_Q8BZU3 [cytoplasm] => Bicarbonate [cytoplasm] + Isochenodeoxycholic acid; 3beta,7alpha-Dihydroxy-5beta-cholanic acid [extracellular]
   Genes: Slco2b1

1655. Bicarbonate transport (HCl/NaHCO3 exchange) (reversible)
   Chloride [extracellular] + Proton [extracellular] + Bicarbonate [cytoplasm] + Sodium [cytoplasm] + 1210.17 prot_Q8JZR6 [cytoplasm] => Chloride [cytoplasm] + Proton [cytoplasm] + Bicarbonate [extracellular] + Sodium [extracellular]
   Genes: Slc4a8
   MetaNetX MNXR101904

1656. Isochenodeoxycholic acid transport via bicarbonate countertransport (reversible)
   Bicarbonate [extracellular] + Isochenodeoxycholic acid; 3beta,7alpha-Dihydroxy-5beta-cholanic acid [cytoplasm] + 30.4622 prot_Q80WK2 [cytoplasm] => Bicarbonate [cytoplasm] + Isochenodeoxycholic acid; 3beta,7alpha-Dihydroxy-5beta-cholanic acid [extracellular]
   Genes: Slc51b

1657. Bicarbonate transport (HCl/NaHCO3 exchange) (reversible)
   Chloride [extracellular] + Proton [extracellular] + Bicarbonate [cytoplasm] + Sodium [cytoplasm] + 421.61 prot_B1AWV9 [cytoplasm] => Chloride [cytoplasm] + Proton [cytoplasm] + Bicarbonate [extracellular] + Sodium [extracellular]
   Genes: Slc4a10
   MetaNetX MNXR101904

1658. Isochenodeoxycholic acid transport via bicarbonate countertransport (reversible)
   Bicarbonate [extracellular] + Isochenodeoxycholic acid; 3beta,7alpha-Dihydroxy-5beta-cholanic acid [cytoplasm] + 25.3042 prot_Q8R000 [cytoplasm] => Bicarbonate [cytoplasm] + Isochenodeoxycholic acid; 3beta,7alpha-Dihydroxy-5beta-cholanic acid [extracellular]
   Genes: Slc51a

1659. Oxalate transport via bicarbonate countertransport
   2 Bicarbonate [cytoplasm] + Oxalate [extracellular] + 182.021 prot_Q9CVN7 [cytoplasm] => 2 Bicarbonate [extracellular] + Oxalate [cytoplasm]
   Genes: Slc26a2
   MetaNetX MNXR102235

1660. Isocholic acid transport via bicarbonate countertransport (reversible)
   Bicarbonate [extracellular] + Isochenodeoxycholic acid; 3beta,7alpha,12alpha-Trihydroxy-5beta-cholanic acid [cytoplasm] + 3.6889 prot_A0A0N4SUN2 [cytoplasm] => Bicarbonate [cytoplasm] + Isochenodeoxycholic acid; 3beta,7alpha,12alpha-Trihydroxy-5beta-cholanic acid [extracellular]
   Genes: Slco1b2

1661. Oxalate transport via bicarbonate countertransport
   2 Bicarbonate [cytoplasm] + Oxalate [extracellular] + 14.1461 prot_Q3UPH6 [cytoplasm] => 2 Bicarbonate [extracellular] + Oxalate [cytoplasm]
   Genes: Slc26a1
   MetaNetX MNXR102235

1662. Isocholic acid transport via bicarbonate countertransport (reversible)
   Bicarbonate [extracellular] + Isochenodeoxycholic acid; 3beta,7alpha,12alpha-Trihydroxy-5beta-cholanic acid [cytoplasm] + 0.0292857 prot_Q8BZU3 [cytoplasm] => Bicarbonate [cytoplasm] + Isochenodeoxycholic acid; 3beta,7alpha,12alpha-Trihydroxy-5beta-cholanic acid [extracellular]
   Genes: Slco2b1

1663. Oxalate transport via bicarbonate countertransport
   2 Bicarbonate [cytoplasm] + Oxalate [extracellular] + 8.18566 prot_Q9WVC8 [cytoplasm] => 2 Bicarbonate [extracellular] + Oxalate [cytoplasm]
   Genes: Slc26a3
   MetaNetX MNXR102235

1664. Isocholic acid transport via bicarbonate countertransport (reversible)
   Bicarbonate [extracellular] + Isochenodeoxycholic acid; 3beta,7alpha,12alpha-Trihydroxy-5beta-cholanic acid [cytoplasm] + 30.4622 prot_Q80WK2 [cytoplasm] => Bicarbonate [cytoplasm] + Isochenodeoxycholic acid; 3beta,7alpha,12alpha-Trihydroxy-5beta-cholanic acid [extracellular]
   Genes: Slc51b